A KEGG organism pathway
Organism: Pseudomonas solani Sm006 (Prokaryotes > Bacteria > other Gammaproteobacteria > Pseudomonas)
The steps and any description are KEGG's general ones. This genome's genes are matched to them by orthology.

## Reaction sequence 1
1) ADP => dADP. dADP + Thioredoxin disulfide + H2O <=> Thioredoxin + ADP (R02017, EC 1.17.4.1). Catalysed by ribonucleoside-diphosphate reductase alpha chain: nrdA (PSm6_04260), nrdJa (PSm6_21020); ribonucleoside-diphosphate reductase beta chain: nrdB (PSm6_04270).
2) dADP <=> dATP. ATP + dADP <=> ADP + dATP (R01137, EC 2.7.4.6). Catalysed by nucleoside-diphosphate kinase: ndk (PSm6_09280).
3) New starting compound: GDP => dGDP. dGDP + Thioredoxin disulfide + H2O <=> GDP + Thioredoxin (R02019, EC 1.17.4.1). Catalysed by ribonucleoside-diphosphate reductase alpha chain: nrdA, nrdJa; ribonucleoside-diphosphate reductase beta chain: nrdB.
4) dGDP <=> dGTP. ATP + dGDP <=> ADP + dGTP (R01857, EC 2.7.4.6). Catalysed by nucleoside-diphosphate kinase: ndk.
5) New starting compound: CDP => dCDP. dCDP + Thioredoxin disulfide + H2O <=> Thioredoxin + CDP (R02024, EC 1.17.4.1). Catalysed by ribonucleoside-diphosphate reductase alpha chain: nrdA, nrdJa; ribonucleoside-diphosphate reductase beta chain: nrdB.
6) dCDP <=> dCTP. ATP + dCDP <=> ADP + dCTP (R02326, EC 2.7.4.6). Catalysed by nucleoside-diphosphate kinase: ndk.
7) New starting compound: UDP <=> dUDP. dUDP + Thioredoxin disulfide + H2O <=> Thioredoxin + UDP (R02018, EC 1.17.4.1). Catalysed by ribonucleoside-diphosphate reductase alpha chain: nrdA, nrdJa; ribonucleoside-diphosphate reductase beta chain: nrdB.
8) dUDP <=> dUTP. ATP + dUDP <=> ADP + dUTP (R02331, EC 2.7.4.6). Catalysed by nucleoside-diphosphate kinase: ndk.

## Reaction sequence 2
1) UDP <=> dUDP. Reaction R02018 (nrdA, nrdJa, nrdB), as in step 7 of reaction sequence 1.
2) dUDP <=> dUTP. Reaction R02331 (ndk), as in step 8 of reaction sequence 1.
3) dUTP => dUMP. dUTP + H2O <=> dUMP + Diphosphate (R02100, EC 3.6.1.23). Catalysed by dUTP diphosphatase: dut (PSm6_21830).
4) dUMP => dTMP. dUMP + 5,10-Methylenetetrahydrofolate <=> Dihydrofolate + dTMP (R02101, EC 2.1.1.45). Catalysed by thymidylate synthase: thyA (PSm6_23780).
5) dTMP => dTDP. ATP + dTMP <=> ADP + dTDP (R02094, EC 2.7.4.9). Catalysed by dTMP kinase: tmk (PSm6_39410).
6) dTDP <=> dTTP. ATP + dTDP <=> ADP + dTTP (R02093, EC 2.7.4.6). Catalysed by nucleoside-diphosphate kinase: ndk.

## Reaction sequence 3
1) IMP => Xanthosine 5'-phosphate. IMP + NAD+ + H2O <=> Xanthosine 5'-phosphate + NADH + H+ (R01130, EC 1.1.1.205). Catalysed by IMP dehydrogenase: guaB (PSm6_09010).
2) Xanthosine 5'-phosphate => GMP. ATP + Xanthosine 5'-phosphate + Ammonia <=> AMP + Diphosphate + GMP (R01230, EC 6.3.5.2). Catalysed by GMP synthase (glutamine-hydrolysing): guaA (PSm6_09000). Alternatively: ATP + Xanthosine 5'-phosphate + L-Glutamine + H2O <=> AMP + Diphosphate + GMP + L-Glutamate (R01231, EC 6.3.5.2). Catalysed by GMP synthase (glutamine-hydrolysing): guaA.
3) GMP <=> GDP. ATP + GMP <=> ADP + GDP (R00332, EC 2.7.4.8). Catalysed by guanylate kinase: gmk (PSm6_21730).
4) GDP <=> GTP. ATP + GDP <=> ADP + GTP (R00330, EC 2.7.4.6). Catalysed by nucleoside-diphosphate kinase: ndk.

## Reaction sequence 4
1) UMP <=> UDP. ATP + UMP <=> ADP + UDP (R00158, EC 2.7.4.22). Catalysed by uridylate kinase: pyrH (PSm6_07450).
2) UDP <=> UTP. ATP + UDP <=> ADP + UTP (R00156, EC 2.7.4.6). Catalysed by nucleoside-diphosphate kinase: ndk.
3) UTP => CTP. ATP + UTP + Ammonia <=> ADP + Orthophosphate + CTP (R00571, EC 6.3.4.2). Catalysed by CTP synthase: pyrG (PSm6_07290). Alternatively: ATP + UTP + L-Glutamine + H2O <=> ADP + Orthophosphate + CTP + L-Glutamate (R00573, EC 6.3.4.2). Catalysed by CTP synthase: pyrG.
4) CTP <=> CDP. ATP + CDP <=> ADP + CTP (R00570, EC 2.7.4.6). Catalysed by nucleoside-diphosphate kinase: ndk.

## Reaction sequence 5 (genes listed for only part of it)
1) AMP => IMP. Reaction R00181. No gene is listed for this step.
2) IMP => Inosine. IMP + H2O <=> Inosine + Orthophosphate (R01126, EC 3.1.3.5, 3.1.3.-). Catalysed by 5'-nucleotidase: PSm6_12200, PSm6_40240; 5'/3'-nucleotidase: surE (PSm6_07190); GMP/IMP 5'-nucleotidase: PSm6_17000.
3) From the substrate of step 1: AMP => Adenosine. AMP + H2O <=> Adenosine + Orthophosphate (R00183, EC 3.1.3.5). Catalysed by 5'-nucleotidase: PSm6_12200, PSm6_40240; 5'/3'-nucleotidase: surE.
4) Adenosine => Inosine. Adenosine + H2O <=> Inosine + Ammonia (R01560, EC 3.5.4.4). Catalysed by purine-nucleoside/S-methyl-5'-thioadenosine phosphorylase / adenosine deaminase: PSm6_31270.
5) Inosine <=> Hypoxanthine. Inosine + Orthophosphate <=> Hypoxanthine + alpha-D-Ribose 1-phosphate (R01863, EC 2.4.2.1). Catalysed by purine-nucleoside phosphorylase: deoD2 (PSm6_12140); purine-nucleoside/S-methyl-5'-thioadenosine phosphorylase / adenosine deaminase: PSm6_31270; purine/pyrimidine-nucleoside phosphorylase: PSm6_60600.
6) Hypoxanthine => Xanthine. Hypoxanthine + NAD+ + H2O <=> Xanthine + NADH + H+ (R01768, EC 1.17.1.4). Catalysed by xanthine dehydrogenase YagR molybdenum-binding subunit: PSm6_30340; xanthine dehydrogenase YagS FAD-binding subunit: PSm6_30330; xanthine dehydrogenase small subunit: xdhA (PSm6_43170); xanthine dehydrogenase large subunit: xdhB (PSm6_43160); xanthine dehydrogenase YagT iron-sulfur-binding subunit: PSm6_30320.
7) Xanthine => Urate. Xanthine + NAD+ + H2O <=> Urate + NADH + H+ (R02103, EC 1.17.1.4). Catalysed by xanthine dehydrogenase YagR molybdenum-binding subunit: PSm6_30340; xanthine dehydrogenase YagS FAD-binding subunit: PSm6_30330; xanthine dehydrogenase small subunit: xdhA; xanthine dehydrogenase large subunit: xdhB; xanthine dehydrogenase YagT iron-sulfur-binding subunit: PSm6_30320.

## Reaction sequence 6
1) IMP => N6-(1,2-Dicarboxyethyl)-AMP. GTP + IMP + L-Aspartate <=> GDP + Orthophosphate + N6-(1,2-Dicarboxyethyl)-AMP (R01135, EC 6.3.4.4). Catalysed by adenylosuccinate synthase: purA (PSm6_14530).
2) N6-(1,2-Dicarboxyethyl)-AMP => AMP. N6-(1,2-Dicarboxyethyl)-AMP <=> Fumarate + AMP (R01083, EC 4.3.2.2). Catalysed by adenylosuccinate lyase: purB (PSm6_47460).
3) AMP <=> ADP. ATP + AMP <=> 2 ADP (R00127, EC 2.7.4.3). Catalysed by adenylate kinase: adk (PSm6_07880).
4) ADP <=> ATP. ATP + NDP <=> ADP + Nucleoside triphosphate (R00331, EC 2.7.4.6). Catalysed by nucleoside-diphosphate kinase: ndk.

## Reaction sequence 7
1) GMP => Guanosine. GMP + H2O <=> Guanosine + Orthophosphate (R01227, EC 3.1.3.5, 3.1.3.-). Catalysed by 5'-nucleotidase: PSm6_12200, PSm6_40240; 5'/3'-nucleotidase: surE; GMP/IMP 5'-nucleotidase: PSm6_17000.
2) Guanosine <=> Guanine. Guanosine + Orthophosphate <=> Guanine + alpha-D-Ribose 1-phosphate (R02147, EC 2.4.2.1). Catalysed by purine-nucleoside phosphorylase: deoD2; purine-nucleoside/S-methyl-5'-thioadenosine phosphorylase / adenosine deaminase: PSm6_31270; purine/pyrimidine-nucleoside phosphorylase: PSm6_60600.
3) Guanine => Xanthine. Guanine + H2O <=> Xanthine + Ammonia (R01676, EC 3.5.4.3). Catalysed by guanine deaminase: PSm6_43140, PSm6_46670.
4) Xanthine => Urate. Reaction R02103 (PSm6_30340, PSm6_30330, xdhA, xdhB, PSm6_30320), as in step 7 of reaction sequence 5.

## Further reactions
  AMP => Adenine. AMP + H2O <=> Adenine + D-Ribose 5-phosphate (R00182, EC 3.2.2.4). Catalysed by AMP nucleosidase: amn (PSm6_29620); pyrimidine/purine-5'-nucleotide nucleosidase: PSm6_57190.
  Adenine <=> AMP. AMP + Diphosphate <=> Adenine + 5-Phospho-alpha-D-ribose 1-diphosphate (R00190, EC 2.4.2.7). Catalysed by adenine phosphoribosyltransferase: PSm6_22100, apt (PSm6_58960).
  Adenine => Hypoxanthine. Adenine + H2O <=> Hypoxanthine + Ammonia (R01244, EC 3.5.4.2). Catalysed by adenine deaminase: PSm6_28320.
  Hypoxanthine => IMP. IMP + Diphosphate <=> Hypoxanthine + 5-Phospho-alpha-D-ribose 1-diphosphate (R01132, EC 2.4.2.8). Catalysed by hypoxanthine phosphoribosyltransferase: PSm6_11200.
  dGTP => Deoxyguanosine. dGTP + H2O <=> Deoxyguanosine + Triphosphate (R01856, EC 3.1.5.1). Catalysed by dGTPase: dgt2 (PSm6_38500).
  dGMP => Deoxyguanosine. dGMP + H2O <=> Deoxyguanosine + Orthophosphate (R01968, EC 3.1.3.5). Catalysed by 5'-nucleotidase: PSm6_12200, PSm6_40240; 5'/3'-nucleotidase: surE.
  Deoxyguanosine <=> Guanine. Deoxyguanosine + Orthophosphate <=> Guanine + 2-Deoxy-D-ribose 1-phosphate (R01969, EC 2.4.2.1). Catalysed by purine-nucleoside phosphorylase: deoD2.
  Guanine => GMP. GMP + Diphosphate <=> Guanine + 5-Phospho-alpha-D-ribose 1-diphosphate (R01229, EC 2.4.2.22, 2.4.2.8). Catalysed by hypoxanthine phosphoribosyltransferase: PSm6_11200; xanthine phosphoribosyltransferase: xpt (PSm6_22020).
  dGMP <=> dGDP. ATP + dGMP <=> ADP + dGDP (R02090, EC 2.7.4.8). Catalysed by guanylate kinase: gmk.
  CMP => Cytosine. CMP + H2O <=> Cytosine + D-Ribose 5-phosphate (R00510, EC 3.2.2.10). Catalysed by pyrimidine/purine-5'-nucleotide nucleosidase: PSm6_57190.
  Cytosine => Uracil. Cytosine + H2O <=> Uracil + Ammonia (R00974, EC 3.5.4.1). Catalysed by cytosine/creatinine deaminase: cdd (PSm6_57550).
  Uracil => UMP. UMP + Diphosphate <=> Uracil + 5-Phospho-alpha-D-ribose 1-diphosphate (R00966, EC 2.4.2.9). Catalysed by uracil phosphoribosyltransferase: upp (PSm6_11210); pyrimidine operon attenuation protein / uracil phosphoribosyltransferase: pyrR (PSm6_24380).
  UMP => Uridine. UMP + H2O <=> Uridine + Orthophosphate (R00963, EC 3.1.3.5). Catalysed by 5'-nucleotidase: PSm6_12200, PSm6_40240; 5'/3'-nucleotidase: surE.
  UMP => Uracil. UMP + H2O <=> Uracil + D-Ribose 5-phosphate (R12955, EC 3.2.2.10). Catalysed by pyrimidine/purine-5'-nucleotide nucleosidase: PSm6_57190.
  Uridine <=> Uracil. Uridine + Orthophosphate <=> Uracil + alpha-D-Ribose 1-phosphate (R01876, EC 2.4.2.2). Catalysed by purine/pyrimidine-nucleoside phosphorylase: PSm6_60600.
  CMP => Cytidine. CMP + H2O <=> Cytidine + Orthophosphate (R00511, EC 3.1.3.5). Catalysed by 5'-nucleotidase: PSm6_12200, PSm6_40240; 5'/3'-nucleotidase: surE.
  CMP <=> CDP. ATP + CMP <=> ADP + CDP (R00512, EC 2.7.4.25). Catalysed by CMP/dCMP kinase: cmk (PSm6_37370).
  Cytidine => Uridine. Cytidine + H2O <=> Uridine + Ammonia (R01878, EC 3.5.4.5). Catalysed by cytidine deaminase: PSm6_12190.
  Cytidine <=> Cytosine. Cytidine + Orthophosphate <=> Cytosine + alpha-D-Ribose 1-phosphate (R02296, EC 2.4.2.2). Catalysed by purine/pyrimidine-nucleoside phosphorylase: PSm6_60600.
  dUMP => dUDP. ATP + dUMP <=> ADP + dUDP (R02098, EC 2.7.4.9). Catalysed by dTMP kinase: tmk.
  dUMP => Deoxyuridine. dUMP + H2O <=> Deoxyuridine + Orthophosphate (R02102, EC 3.1.3.5). Catalysed by 5'-nucleotidase: PSm6_12200, PSm6_40240; 5'/3'-nucleotidase: surE.
  dCMP => Deoxycytidine. dCMP + H2O <=> Deoxycytidine + Orthophosphate (R01664, EC 3.1.3.5). Catalysed by 5'-nucleotidase: PSm6_12200, PSm6_40240; 5'/3'-nucleotidase: surE.
  dCMP <=> dCDP. ATP + dCMP <=> ADP + dCDP (R01665, EC 2.7.4.25). Catalysed by CMP/dCMP kinase: cmk.
  Deoxycytidine => Deoxyuridine. Deoxycytidine + H2O <=> Deoxyuridine + Ammonia (R02485, EC 3.5.4.5). Catalysed by cytidine deaminase: PSm6_12190.
  dCTP => dUTP. dCTP + H2O <=> dUTP + Ammonia (R02325, EC 3.5.4.13). Catalysed by dCTP deaminase: dcd (PSm6_35200).
  dTMP => Thymidine. dTMP + H2O <=> Thymidine + Orthophosphate (R01569, EC 3.1.3.5). Catalysed by 5'-nucleotidase: PSm6_12200, PSm6_40240; 5'/3'-nucleotidase: surE.
  dTMP => Thymine. dTMP + H2O <=> Thymine + 2-Deoxy-D-ribose 1-phosphate (R12956, EC 3.2.2.10). Catalysed by pyrimidine/purine-5'-nucleotide nucleosidase: PSm6_57190.
  Thymidine <=> Thymine. Thymidine + Orthophosphate <=> Thymine + 2-Deoxy-D-ribose 1-phosphate (R01570, EC 2.4.2.2, 2.4.2.4). Catalysed by thymidine phosphorylase: PSm6_12160; purine/pyrimidine-nucleoside phosphorylase: PSm6_60600.
  dTTP => dTMP. dTTP + H2O <=> dTMP + Diphosphate (R11323, EC 3.6.1.9, 3.6.1.-). Catalysed by nucleoside triphosphate diphosphatase: PSm6_06630; nucleoside triphosphate pyrophosphatase: PSm6_32100.
  Adenosine <=> Adenine. Adenosine + Orthophosphate <=> Adenine + alpha-D-Ribose 1-phosphate (R01561, EC 2.4.2.1). Catalysed by purine-nucleoside phosphorylase: deoD2; purine-nucleoside/S-methyl-5'-thioadenosine phosphorylase / adenosine deaminase: PSm6_31270; purine/pyrimidine-nucleoside phosphorylase: PSm6_60600.
  Xanthine => Xanthosine 5'-phosphate. Xanthosine 5'-phosphate + Diphosphate <=> Xanthine + 5-Phospho-alpha-D-ribose 1-diphosphate (R02142, EC 2.4.2.22, 2.4.2.8). Catalysed by hypoxanthine phosphoribosyltransferase: PSm6_11200; xanthine phosphoribosyltransferase: xpt.
  Xanthosine 5'-phosphate => Xanthosine. Xanthosine 5'-phosphate + H2O <=> Xanthosine + Orthophosphate (R02719, EC 3.1.3.5). Catalysed by 5'-nucleotidase: PSm6_12200, PSm6_40240; 5'/3'-nucleotidase: surE.
  Xanthosine <=> Xanthine. Xanthosine + Orthophosphate <=> Xanthine + alpha-D-Ribose 1-phosphate (R02297, EC 2.4.2.1). Catalysed by purine-nucleoside phosphorylase: deoD2; purine/pyrimidine-nucleoside phosphorylase: PSm6_60600.
  ATP => AMP. ATP + H2O <=> AMP + Diphosphate (R00087, EC 3.6.1.9). Catalysed by nucleoside triphosphate diphosphatase: PSm6_06630.
  GTP => GMP. GTP + H2O <=> GMP + Diphosphate (R00426, EC 3.6.1.9). Catalysed by nucleoside triphosphate diphosphatase: PSm6_06630.
  UTP => UMP. UTP + H2O <=> UMP + Diphosphate (R00662, EC 3.6.1.9, 3.6.1.-). Catalysed by nucleoside triphosphate diphosphatase: PSm6_06630; nucleoside triphosphate pyrophosphatase: PSm6_32100; UTP pyrophosphatase: PSm6_24850.
  CTP => CMP. CTP + H2O <=> CMP + Diphosphate (R00515, EC 3.6.1.9, 3.6.1.-). Catalysed by nucleoside triphosphate diphosphatase: PSm6_06630; nucleoside triphosphate pyrophosphatase: PSm6_32100.
  XTP => Xanthosine 5'-phosphate. XTP + H2O <=> Xanthosine 5'-phosphate + Diphosphate (R02720, EC 3.6.1.66). Catalysed by XTP/dITP diphosphohydrolase: PSm6_24190.
  dIDP <=> dITP. ATP + dIDP <=> ADP + dITP (R03530, EC 2.7.4.6). Catalysed by nucleoside-diphosphate kinase: ndk.
  dITP => 2'-Deoxyinosine 5'-phosphate. dITP + H2O <=> 2'-Deoxyinosine 5'-phosphate + Diphosphate (R03531, EC 3.6.1.66). Catalysed by XTP/dITP diphosphohydrolase: PSm6_24190.
  2'-Deoxyinosine 5'-phosphate => Deoxyinosine. 2'-Deoxyinosine 5'-phosphate + H2O <=> Deoxyinosine + Orthophosphate (R12958, EC 3.1.3.5). Catalysed by 5'-nucleotidase: PSm6_12200, PSm6_40240; 5'/3'-nucleotidase: surE.
  Deoxyinosine <=> Hypoxanthine. Deoxyinosine + Orthophosphate <=> Hypoxanthine + 2-Deoxy-D-ribose 1-phosphate (R02748, EC 2.4.2.1). Catalysed by purine-nucleoside phosphorylase: deoD2.
  IDP <=> ITP. ATP + IDP <=> ADP + ITP (R00722, EC 2.7.4.6). Catalysed by nucleoside-diphosphate kinase: ndk.
  dAMP <=> dADP. ATP + dAMP <=> ADP + dADP (R01547, EC 2.7.4.3). Catalysed by adenylate kinase: adk.
  dAMP => Deoxyadenosine. dAMP + H2O <=> Deoxyadenosine + Orthophosphate (R02088, EC 3.1.3.5). Catalysed by 5'-nucleotidase: PSm6_12200, PSm6_40240; 5'/3'-nucleotidase: surE.
  Deoxyadenosine <=> Adenine. Deoxyadenosine + Orthophosphate <=> Adenine + 2-Deoxy-D-ribose 1-phosphate (R02557, EC 2.4.2.1). Catalysed by purine-nucleoside phosphorylase: deoD2.

This pathway is Nucleotide metabolism - Pseudomonas solani Sm006.
KEGG pathway psoa01232
Class: Pathway map

## Modules complete in this genome
  Adenine ribonucleotide biosynthesis, IMP => ADP,ATP (M00049)
  Guanine ribonucleotide biosynthesis, IMP => GDP,GTP (M00050)
  Pyrimidine ribonucleotide biosynthesis, UMP => UDP/UTP,CDP/CTP (M00052)
  Deoxyribonucleotide biosynthesis, ADP/GDP/CDP/UDP => dATP/dGTP/dCTP/dUTP (M00053)
  Pyrimidine deoxyribonucleotide biosynthesis, UDP => dTTP (M00938)
  Guanine ribonucleotide degradation, GMP => Urate (M00959)
  Adenine ribonucleotide degradation, AMP => Urate (M00958)
